Anthocyanin biosynthesis in Clostridium ljungdahlii
Subsystem of Clostridium_39 (cgj-tang/MAMBO_MCMC_run), a genome-scale metabolic model of Clostridium ljungdahlii. It holds 6 reactions and 1 gene.
The model file names no subsystems; reactions are grouped by the subsystem or pathway that their identifiers have in BiGG, VMH, KEGG or MetaCyc, so a group may be only a fragment of its pathway.

- 4-Coumaroyl-CoA + Pelargonin ⇌ CoA + Pelargonidin 3-O-beta-D-glucoside 5-O-(6-coumaroyl-beta-D-glucoside) in the cytosol_0. hydroxycinnamoyl CoA anthocyanidin 3 5 diglucoside 5 O glucoside 6 O hydroxycinnamoyltransferase (EC 2.3.1.153), encoded by fig|1538.8.peg.4229.
- Caffeoyl-CoA + Cyanin ⇌ CoA + Cyanidin 3-glucoside 5-caffeoylglucoside in the cytosol_0. hydroxycinnamoyl CoA anthocyanidin 3 5 diglucoside 5 O glucoside 6 O hydroxycinnamoyltransferase (EC 2.3.1.153), encoded by fig|1538.8.peg.4229.
- Caffeoyl-CoA + Delphin ⇌ CoA + Delphinidin 3-glucoside 5-caffoyl-glucoside in the cytosol_0. hydroxycinnamoyl CoA anthocyanidin 3 5 diglucoside 5 O glucoside 6 O hydroxycinnamoyltransferase (EC 2.3.1.153), encoded by fig|1538.8.peg.4229.
- 4-Coumaroyl-CoA + Delphin ⇌ CoA + Delphinidin 3-O-beta-D-glucoside 5-O-(6-coumaroyl-beta-D-glucoside) in the cytosol_0. hydroxycinnamoyl CoA anthocyanidin 3 5 diglucoside 5 O glucoside 6 O hydroxycinnamoyltransferase (EC 2.3.1.153), encoded by fig|1538.8.peg.4229.
- Caffeoyl-CoA + Pelargonin ⇌ CoA + Pelargonidin 3-glucoside 5-caffeoylglucoside in the cytosol_0. hydroxycinnamoyl CoA anthocyanidin 3 5 diglucoside 5 O glucoside 6 O hydroxycinnamoyltransferase (EC 2.3.1.153), encoded by fig|1538.8.peg.4229.
- 4-Coumaroyl-CoA + Cyanin ⇌ CoA + Cyanidin 3-O-beta-D-glucoside 5-O-(6-coumaroyl-beta-D-glucoside) in the cytosol_0. hydroxycinnamoyl CoA anthocyanidin 3 5 diglucoside 5 O glucoside 6 O hydroxycinnamoyltransferase (EC 2.3.1.153), encoded by fig|1538.8.peg.4229.